One subsystem of Mus musculus (SchroederLabWSU/ecMMU1868-TPS), a genome-scale metabolic model of Mus musculus: 2837 reactions and 84 genes (part 12 of 19).

reaction | equation | compartment | EC | gene rule | PMID
3-Hydroxyacyl Coenzyme A Dehydrogenase | 3S-Hydroxy-Hexanoyl Coenzyme A [peroxisome] + NAD+ [peroxisome] + 0.112645 prot_P51660 [cytoplasm] => 3-Oxo-Hexanoyl Coenzyme A [peroxisome] + H+ [peroxisome] + NADH [peroxisome] | several | - | Hsd17b4 | -
Acyl Coenzyme A Oxidase | Hexanoyl Coenzyme A (N-C6:0Coenzyme A) [peroxisome] + Oxygen [peroxisome] + 5.60607 prot_A2A848 [cytoplasm] => Hydrogen Peroxide [peroxisome] + Trans-Hex-2-Enoyl Coenzyme A [peroxisome] | several | - | Acox1 | -
Acylcoa Hydrolase, Peroxisome | H2O [peroxisome] + Hexanoyl Coenzyme A (N-C6:0Coenzyme A) [peroxisome] + 0.910841 prot_standard [cytoplasm] => CoA [peroxisome] + H+ [peroxisome] + Hexanoate (N-C6:0) [peroxisome] | several | - | - | -
Acylcoa Hydrolase, Peroxisome (reversible) | CoA [peroxisome] + H+ [peroxisome] + Hexanoate (N-C6:0) [peroxisome] + 0.910841 prot_standard [cytoplasm] => H2O [peroxisome] + Hexanoyl Coenzyme A (N-C6:0Coenzyme A) [peroxisome] | several | - | - | -
Acyl Coenzyme A Oxidase | Oxygen [peroxisome] + Octanoyl Coenzyme A (N-C8:0 Coenzyme A) [peroxisome] + 1.31516 prot_A0A0J9YVH1 [cytoplasm] => (2E)-Octenoyl Coenzyme A [peroxisome] + Hydrogen Peroxide [peroxisome] | several | - | Acox3 | -
Enoyl Coenzyme A Hydratase | (2E)-Octenoyl Coenzyme A [peroxisome] + H2O [peroxisome] + 0.95741 prot_Q9R0Z4 [cytoplasm] => 3S-Hydroxy-Octanoyl Coenzyme A [peroxisome] | several | - | Ehhadh | -
3-Hydroxyacyl Coenzyme A Dehydrogenase | 3S-Hydroxy-Octanoyl Coenzyme A [peroxisome] + NAD+ [peroxisome] + 0.137958 prot_Q9R0Z4 [cytoplasm] => 3-Oxo-Octanoyl Coenzyme A [peroxisome] + H+ [peroxisome] + NADH [peroxisome] | several | - | Ehhadh | -
Acetyl Coenzyme A C-Acyltransferase | 3-Oxo-Octanoyl Coenzyme A [peroxisome] + CoA [peroxisome] + 0.0135787 prot_Q8VCH0 [cytoplasm] => Acetyl Coenzyme A [peroxisome] + Hexanoyl Coenzyme A (N-C6:0Coenzyme A) [peroxisome] | several | - | Acaa1b | -
Acetyl Coenzyme A C-Acyltransferase | 3-Oxo-Octanoyl Coenzyme A [peroxisome] + CoA [peroxisome] + 12.2455 prot_Q6PER8 [cytoplasm] => Acetyl Coenzyme A [peroxisome] + Hexanoyl Coenzyme A (N-C6:0Coenzyme A) [peroxisome] | several | - | Myo5b | -
3-Hydroxyacyl Coenzyme A Dehydrogenase | 3S-Hydroxy-Octanoyl Coenzyme A [peroxisome] + NAD+ [peroxisome] + 0.112645 prot_P51660 [cytoplasm] => 3-Oxo-Octanoyl Coenzyme A [peroxisome] + H+ [peroxisome] + NADH [peroxisome] | several | - | Hsd17b4 | -
Acyl Coenzyme A Oxidase | Oxygen [peroxisome] + Octanoyl Coenzyme A (N-C8:0 Coenzyme A) [peroxisome] + 5.60607 prot_A2A848 [cytoplasm] => (2E)-Octenoyl Coenzyme A [peroxisome] + Hydrogen Peroxide [peroxisome] | several | - | Acox1 | -
Octanoyl-CoA:L-carnitine O-octanoyltransferase EC:2.3.1.137 | L-Carnitine [peroxisome] + Octanoyl Coenzyme A (N-C8:0 Coenzyme A) [peroxisome] + 9.24763 prot_Q9QZZ3 [cytoplasm] => Octanoyl Carnitine [peroxisome] + CoA [peroxisome] | several | - | Crot | -
Beta oxidation of long chain fatty acid | 5 CoA [peroxisome] + 5 H2O [peroxisome] + Gamma-Linolenoyl Coenzyme A [peroxisome] + 5 NAD+ [peroxisome] + 2 Oxygen [peroxisome] + 0.0216145 prot_A2A848 [cytoplasm] + 0.0135787 prot_Q8VCH0 [cytoplasm] + 0.00989228 prot_Q9R0Z4 [cytoplasm] => 5 Acetyl Coenzyme A [peroxisome] + 2 Hydrogen Peroxide [peroxisome] + 5 H+ [peroxisome] + 5 NADH [peroxisome] + Octanoyl Coenzyme A (N-C8:0 Coenzyme A) [peroxisome] | several | - | Acaa1b and Acox1 and Ehhadh | -
Beta oxidation of long chain fatty acid | 5 CoA [peroxisome] + 5 H2O [peroxisome] + Gamma-Linolenoyl Coenzyme A [peroxisome] + 5 NAD+ [peroxisome] + 2 Oxygen [peroxisome] + 0.0216145 prot_A2A848 [cytoplasm] + 0.0245315 prot_P51660 [cytoplasm] + 0.0135787 prot_Q8VCH0 [cytoplasm] => 5 Acetyl Coenzyme A [peroxisome] + 2 Hydrogen Peroxide [peroxisome] + 5 H+ [peroxisome] + 5 NADH [peroxisome] + Octanoyl Coenzyme A (N-C8:0 Coenzyme A) [peroxisome] | several | - | Acox1 and Hsd17b4 and Acaa1b | -
Beta oxidation of long chain fatty acid | 5 CoA [peroxisome] + 5 H2O [peroxisome] + Gamma-Linolenoyl Coenzyme A [peroxisome] + 5 NAD+ [peroxisome] + 2 Oxygen [peroxisome] + 0.0216145 prot_A2A848 [cytoplasm] + 0.0135787 prot_Q8VCH0 [cytoplasm] + 0.00989228 prot_Q9R0Z4 [cytoplasm] => 5 Acetyl Coenzyme A [peroxisome] + 2 Hydrogen Peroxide [peroxisome] + 5 H+ [peroxisome] + 5 NADH [peroxisome] + Octanoyl Coenzyme A (N-C8:0 Coenzyme A) [peroxisome] | several | - | Acox1 and Acaa1b and Ehhadh | -
Acyl Coenzyme A Oxidase | Gamma-Linolenoyl Coenzyme A [peroxisome] + Oxygen [peroxisome] + 1.31516 prot_A0A0J9YVH1 [cytoplasm] => 2E,6Z,9Z,12Z-Octadecatetraenoyl Coenzyme A [peroxisome] + Hydrogen Peroxide [peroxisome] | several | - | Acox3 | -
Acyl Coenzyme A Oxidase | Gamma-Linolenoyl Coenzyme A [peroxisome] + Oxygen [peroxisome] + 1.83782 prot_E9Q5T5 [cytoplasm] => 2E,6Z,9Z,12Z-Octadecatetraenoyl Coenzyme A [peroxisome] + Hydrogen Peroxide [peroxisome] | several | - | Acox2 | -
Acyl Coenzyme A Oxidase | Gamma-Linolenoyl Coenzyme A [peroxisome] + Oxygen [peroxisome] + 5.60607 prot_A2A848 [cytoplasm] => 2E,6Z,9Z,12Z-Octadecatetraenoyl Coenzyme A [peroxisome] + Hydrogen Peroxide [peroxisome] | several | - | Acox1 | -
Dodecenoyl Coenzyme A Isomerase | Trans-2-Cis,Cis,Cis-8,11,14-Eicosatetraenoyl Coenzyme A [peroxisome] + 0.0214918 prot_Q3TCD4 [cytoplasm] => Trans-3-Cis-8,11,14-Eicosatetraenoyl Coenzyme A [peroxisome] | several | - | Eci2 | -
2,4-Dienoyl Coenzyme A Reductase (NADPH) (reversible) | Trans-3-Cis-8,11,14-Eicosatetraenoyl Coenzyme A [peroxisome] + NADP+ [peroxisome] + 0.208556 prot_A0A494B906 [cytoplasm] => 2-Trans-Cis,Cis,Cis,Cis-4,8,11,14-Eicosapentaenoyl Coenzyme A [peroxisome] + H+ [peroxisome] + NADPH [peroxisome] | several | - | Decr2 | -
2,4-Dienoyl Coenzyme A Reductase (NADPH) | 2-Trans-Cis,Cis,Cis,Cis-4,8,11,14-Eicosapentaenoyl Coenzyme A [peroxisome] + H+ [peroxisome] + NADPH [peroxisome] + 0.0956518 prot_A0A494B906 [cytoplasm] => Trans-3-Cis-8,11,14-Eicosatetraenoyl Coenzyme A [peroxisome] + NADP+ [peroxisome] | several | - | Decr2 | -
Dodecenoyl Coenzyme A Isomerase (reversible) | Trans-3-Cis-8,11,14-Eicosatetraenoyl Coenzyme A [peroxisome] + 0.0214918 prot_Q3TCD4 [cytoplasm] => Trans-2-Cis,Cis,Cis-8,11,14-Eicosatetraenoyl Coenzyme A [peroxisome] | several | - | Eci2 | -
Dodecenoyl Coenzyme A Isomerase | Trans-2-Cis,Cis,Cis-8,11,14-Eicosatetraenoyl Coenzyme A [peroxisome] + 0.0164871 prot_Q9R0Z4 [cytoplasm] => Trans-3-Cis-8,11,14-Eicosatetraenoyl Coenzyme A [peroxisome] | several | - | Ehhadh | -
Dodecenoyl Coenzyme A Isomerase (reversible) | Trans-3-Cis-8,11,14-Eicosatetraenoyl Coenzyme A [peroxisome] + 0.0164871 prot_Q9R0Z4 [cytoplasm] => Trans-2-Cis,Cis,Cis-8,11,14-Eicosatetraenoyl Coenzyme A [peroxisome] | several | - | Ehhadh | -
Fatty Acid Beta Oxidation (C10:1->C10:2), Peroxisomal | 4-Decenoyl Coenzyme A [peroxisome] + Oxygen [peroxisome] + 5.60607 prot_A2A848 [cytoplasm] => 2,4-Decadienoyl Coenzyme A [peroxisome] + Hydrogen Peroxide [peroxisome] | several | - | Acox1 | -
Fatty Acid Beta Oxidation (C10:2->C10:1), Peroxisomal | 2,4-Decadienoyl Coenzyme A [peroxisome] + H+ [peroxisome] + NADPH [peroxisome] + 0.0956518 prot_A0A494B906 [cytoplasm] => 3-Decenoyl Coenzyme A [peroxisome] + NADP+ [peroxisome] | several | - | Decr2 | -
Isomerization (C10:1), Peroxisomal | 3-Decenoyl Coenzyme A [peroxisome] + 0.0164871 prot_Q9R0Z4 [cytoplasm] => Trans-Dec-2-Enoyl Coenzyme A [peroxisome] | several | - | Ehhadh | -
3 hydroxyacyl CoA dehydratase  3 hydroxydecanoyl CoA   peroxisomal | Trans-Dec-2-Enoyl Coenzyme A [peroxisome] + H2O [peroxisome] + 0.00154275 prot_Q8BH95 [cytoplasm] + 0.00405221 prot_Q8BMS1 [cytoplasm] + 0.00157104 prot_Q9R0Z4 [cytoplasm] => (S)-3-Hydroxydecanoyl Coenzyme A [peroxisome] | several | 4.2.1.17, 4.2.1.74 | Hadha and Ehhadh and Echs1 | -
3 hydroxyacyl CoA dehydrogenase  3 oxodecanoyl CoA   peroxisomal | (S)-3-Hydroxydecanoyl Coenzyme A [peroxisome] + NAD+ [peroxisome] + 0.00168931 prot_Q61425 [cytoplasm] + 0.00405221 prot_Q8BMS1 [cytoplasm] + 0.00157104 prot_Q9R0Z4 [cytoplasm] => 3-Oxodecanoyl Coenzyme A [peroxisome] + H+ [peroxisome] + NADH [peroxisome] | several | 1.1.1.211, 1.1.1.35 | Hadha and Ehhadh and Hadh | -
Acetyl CoA C acetyltransferase  octanoyl CoA   peroxisomal | 3-Oxodecanoyl Coenzyme A [peroxisome] + CoA [peroxisome] + 0.0135787 prot_Q8VCH0 [cytoplasm] => Acetyl Coenzyme A [peroxisome] + Octanoyl Coenzyme A (N-C8:0 Coenzyme A) [peroxisome] | several | 2.3.1.16, 2.3.1.9 | Acaa1b | -
Fatty Acid Beta Oxidation (C10:1->C8:0), Peroxisomal | CoA [peroxisome] + Trans-Dec-2-Enoyl Coenzyme A [peroxisome] + H2O [peroxisome] + NAD+ [peroxisome] + 0.0245315 prot_P51660 [cytoplasm] + 0.0135787 prot_Q8VCH0 [cytoplasm] + 0.00989228 prot_Q9R0Z4 [cytoplasm] => Acetyl Coenzyme A [peroxisome] + H+ [peroxisome] + NADH [peroxisome] + Octanoyl Coenzyme A (N-C8:0 Coenzyme A) [peroxisome] | several | - | Ehhadh and Hsd17b4 and Acaa1b | -
Isomerization (C10:1), Peroxisomal | 3-Decenoyl Coenzyme A [peroxisome] + 0.0214918 prot_Q3TCD4 [cytoplasm] => Trans-Dec-2-Enoyl Coenzyme A [peroxisome] | several | - | Eci2 | -
2, 4-Dienoyl Coenzyme A Reductase (NADPH) | 2,4-Decadienoyl Coenzyme A [peroxisome] + H+ [peroxisome] + NADH [peroxisome] + 40.2378 prot_Q4FJK0 [cytoplasm] => 3-Decenoyl Coenzyme A [peroxisome] + NAD+ [peroxisome] | several | - | Decr1 | -
2, 4-Dienoyl Coenzyme A Reductase (NADPH) | 2,4-Decadienoyl Coenzyme A [peroxisome] + H+ [peroxisome] + NADH [peroxisome] + 9.43556 prot_A0A494B906 [cytoplasm] => 3-Decenoyl Coenzyme A [peroxisome] + NAD+ [peroxisome] | several | - | Decr2 | -
RE1519X (reversible) | 2,4-Decadienoyl Coenzyme A [peroxisome] + FADH2 [peroxisome] + 5.60607 prot_A2A848 [cytoplasm] => 4-Decenoyl Coenzyme A [peroxisome] + FAD [peroxisome] | several | - | Acox1 | -
Acyl Coenzyme A Oxidase | 4-Decenoyl Coenzyme A [peroxisome] + 1.31516 prot_A0A0J9YVH1 [cytoplasm] => 2,4-Decadienoyl Coenzyme A [peroxisome] + 2 Hydrogen atom [peroxisome] | several | - | Acox3 | -
RE1519X (reversible) | 2,4-Decadienoyl Coenzyme A [peroxisome] + FADH2 [peroxisome] + 0.198424 prot_A0A0J9YVH1 [cytoplasm] => 4-Decenoyl Coenzyme A [peroxisome] + FAD [peroxisome] | several | - | Acox3 | -
Acyl Coenzyme A Oxidase | 4-Decenoyl Coenzyme A [peroxisome] + 5.60607 prot_A2A848 [cytoplasm] => 2,4-Decadienoyl Coenzyme A [peroxisome] + 2 Hydrogen atom [peroxisome] | several | - | Acox1 | -
RE1519X | 4-Decenoyl Coenzyme A [peroxisome] + FAD [peroxisome] + 5.60607 prot_A2A848 [cytoplasm] => 2,4-Decadienoyl Coenzyme A [peroxisome] + FADH2 [peroxisome] | several | - | Acox1 | -
RE1519X | 4-Decenoyl Coenzyme A [peroxisome] + FAD [peroxisome] + 1.31516 prot_A0A0J9YVH1 [cytoplasm] => 2,4-Decadienoyl Coenzyme A [peroxisome] + FADH2 [peroxisome] | several | - | Acox3 | -
RE1518X | Cis,Cis-Myristo-5,8-Dienoyl Coenzyme A [peroxisome] + FAD [peroxisome] + 1.31516 prot_A0A0J9YVH1 [cytoplasm] => Trans-2-Cis,Cis-5,8-Tetradecatrienoyl Coenzyme A [peroxisome] + FADH2 [peroxisome] | several | - | Acox3 | -
Enoyl Coenzyme A Hydratase (reversible) | (3S)-3-Hydroxylinoleoyl Coenzyme A [peroxisome] + 0.95741 prot_Q9R0Z4 [cytoplasm] => Trans,Cis,Cis-2,9,12-Octadecatrienoyl Coenzyme A [peroxisome] + H2O [peroxisome] | several | - | Ehhadh | -
RE1516X (reversible) | Trans,Cis,Cis-2,9,12-Octadecatrienoyl Coenzyme A [peroxisome] + FADH2 [peroxisome] + 5.60607 prot_A2A848 [cytoplasm] => FAD [peroxisome] + Linoleic Coenzyme A [peroxisome] | several | - | Acox1 | -
RE1516X | FAD [peroxisome] + Linoleic Coenzyme A [peroxisome] + 5.60607 prot_A2A848 [cytoplasm] => Trans,Cis,Cis-2,9,12-Octadecatrienoyl Coenzyme A [peroxisome] + FADH2 [peroxisome] | several | - | Acox1 | -
RE1516X (reversible) | Trans,Cis,Cis-2,9,12-Octadecatrienoyl Coenzyme A [peroxisome] + FADH2 [peroxisome] + 0.198424 prot_A0A0J9YVH1 [cytoplasm] => FAD [peroxisome] + Linoleic Coenzyme A [peroxisome] | several | - | Acox3 | -
RE1516X | FAD [peroxisome] + Linoleic Coenzyme A [peroxisome] + 0.156427 prot_A0A0J9YVH1 [cytoplasm] => Trans,Cis,Cis-2,9,12-Octadecatrienoyl Coenzyme A [peroxisome] + FADH2 [peroxisome] | several | - | Acox3 | -
Enoyl Coenzyme A Hydratase | Trans,Cis,Cis-2,9,12-Octadecatrienoyl Coenzyme A [peroxisome] + H2O [peroxisome] + 0.95741 prot_Q9R0Z4 [cytoplasm] => (3S)-3-Hydroxylinoleoyl Coenzyme A [peroxisome] | several | - | Ehhadh | -
Palmitoyl-CoA:L-carnitine O-palmitoyltransferase Fatty acid metabolism EC:2.3.1.21 | L-Carnitine [peroxisome] + Linoleic Coenzyme A [peroxisome] + 0.0132414 prot_A2A8E7 [cytoplasm] + 0.0469575 prot_A8ASF5 [cytoplasm] => CoA [peroxisome] + Linoleyl Carnitine [peroxisome] | several | - | Cpt1a and Cpt2 | -
Production of Dodecanedioyl Carnitine | Dodecanedioyl Coenzyme A [peroxisome] + L-Carnitine [peroxisome] + 9.24763 prot_Q9QZZ3 [cytoplasm] => Dodecanedioyl Carnitine [peroxisome] + CoA [peroxisome] | several | - | Crot | -
Production of Dodecanedioyl Carnitine (reversible) | Dodecanedioyl Carnitine [peroxisome] + CoA [peroxisome] + 13.859 prot_Q9QZZ3 [cytoplasm] => Dodecanedioyl Coenzyme A [peroxisome] + L-Carnitine [peroxisome] | several | - | Crot | -
Thioesterification of Dodecanedioyl Coenzyme A for Release into Cytosol | Dodecanedioyl Coenzyme A [peroxisome] + H2O [peroxisome] + 0.354067 prot_G3UXJ8 [cytoplasm] => CoA [peroxisome] + Dodecanedioic Acid [peroxisome] + H+ [peroxisome] | several | - | Acot8 | -
Transport of Dodecanedioic Acid by Diffusion | Dodecanedioic Acid [peroxisome] => Dodecanedioic Acid [cytoplasm] | several | - | - | -
Activation of Dodecanedioic Acid | ATP + CoA + Dodecanedioic Acid + 0.910841 prot_standard => AMP + Dodecanedioyl Coenzyme A + Diphosphate | cytoplasm | - | - | -
Transport of Dodecanedioic Acid by Diffusion (reversible) | Dodecanedioic Acid [cytoplasm] => Dodecanedioic Acid [peroxisome] | several | - | - | -
Fatty Acid Beta Oxidation (C12Dc->C10Dc), Peroxisomal | Dodecanedioyl Coenzyme A [peroxisome] + CoA [peroxisome] + H2O [peroxisome] + NAD+ [peroxisome] + Oxygen [peroxisome] + 0.0216145 prot_A2A848 [cytoplasm] + 0.0245315 prot_P51660 [cytoplasm] + 0.0135787 prot_Q8VCH0 [cytoplasm] + 0.00989228 prot_Q9R0Z4 [cytoplasm] => Acetyl Coenzyme A [peroxisome] + Hydrogen Peroxide [peroxisome] + H+ [peroxisome] + NADH [peroxisome] + Sebacoyl Coenzyme A [peroxisome] | several | - | Acox1 and Ehhadh and Hsd17b4 and Acaa1b | -
Formation of 3-Hydroxy-Sebacoyl Coa | H2O [peroxisome] + Oxygen [peroxisome] + 0.00397813 prot_A2A848 [cytoplasm] + 0.00205169 prot_O35459 [cytoplasm] + Sebacoyl Coenzyme A [peroxisome] => 3-Hydroxy-Sebacoyl Coenzyme A [peroxisome] + Hydrogen Peroxide [peroxisome] | several | - | Acox1 and Ech1 | -
Formation of 3-Hydroxy-Sebacic Acid | 3-Hydroxy-Sebacoyl Coenzyme A [peroxisome] + H2O [peroxisome] + 0.910841 prot_standard [cytoplasm] => 3-Hydroxy-Sebacic Acid [peroxisome] + CoA [peroxisome] + H+ [peroxisome] | several | - | - | -
Formation of 3-Hydroxy-Sebacoyl Coa | H2O [peroxisome] + Oxygen [peroxisome] + 5.60607 prot_A2A848 [cytoplasm] + 2.56572 prot_Q9R0Z4 [cytoplasm] + Sebacoyl Coenzyme A [peroxisome] => 3-Hydroxy-Sebacoyl Coenzyme A [peroxisome] + Hydrogen Peroxide [peroxisome] | several | - | Acox1 and Ehhadh | -
Fatty Acid Beta Oxidation (C10Dc->C8Dc) | CoA [peroxisome] + H2O [peroxisome] + NAD+ [peroxisome] + Oxygen [peroxisome] + 0.0216145 prot_A2A848 [cytoplasm] + 0.0245315 prot_P51660 [cytoplasm] + 0.0135787 prot_Q8VCH0 [cytoplasm] + 0.00989228 prot_Q9R0Z4 [cytoplasm] + Sebacoyl Coenzyme A [peroxisome] => Acetyl Coenzyme A [peroxisome] + Hydrogen Peroxide [peroxisome] + H+ [peroxisome] + NADH [peroxisome] + Suberyl Coenzyme A [peroxisome] | several | - | Acox1 and Ehhadh and Hsd17b4 and Acaa1b | -
Formation of 3-Hydoxy-Suberyl Coa | H2O [peroxisome] + Oxygen [peroxisome] + 0.00397813 prot_A2A848 [cytoplasm] + 0.00205169 prot_O35459 [cytoplasm] + Suberyl Coenzyme A [peroxisome] => 3-Hydoxy-Suberyl Coenzyme A [peroxisome] + Hydrogen Peroxide [peroxisome] | several | - | Acox1 and Ech1 | -
Formation of 3-Hydoxy-Suberic Acid | 3-Hydoxy-Suberyl Coenzyme A [peroxisome] + H2O [peroxisome] + 0.910841 prot_standard [cytoplasm] => 3-Hydoxy-Suberic Acid [peroxisome] + CoA [peroxisome] + H+ [peroxisome] | several | - | - | -
Formation of 3-Hydoxy-Suberyl Coa | H2O [peroxisome] + Oxygen [peroxisome] + 5.60607 prot_A2A848 [cytoplasm] + 2.56572 prot_Q9R0Z4 [cytoplasm] + Suberyl Coenzyme A [peroxisome] => 3-Hydoxy-Suberyl Coenzyme A [peroxisome] + Hydrogen Peroxide [peroxisome] | several | - | Acox1 and Ehhadh | -
Fatty Acid Beta Oxidation (C8Dc->C6Dc), Peroxisomal | CoA [peroxisome] + H2O [peroxisome] + NAD+ [peroxisome] + Oxygen [peroxisome] + 0.0216145 prot_A2A848 [cytoplasm] + 0.0245315 prot_P51660 [cytoplasm] + 0.0135787 prot_Q8VCH0 [cytoplasm] + 0.00989228 prot_Q9R0Z4 [cytoplasm] + Suberyl Coenzyme A [peroxisome] => Acetyl Coenzyme A [peroxisome] + Adipoyl Coenzyme A [peroxisome] + Hydrogen Peroxide [peroxisome] + H+ [peroxisome] + NADH [peroxisome] | several | - | Acox1 and Ehhadh and Hsd17b4 and Acaa1b | -
Thioesterification of adipoyl coA for release into cytosol | Adipoyl Coenzyme A [peroxisome] + H2O [peroxisome] + 0.354067 prot_G3UXJ8 [cytoplasm] => Adipic Acid [peroxisome] + CoA [peroxisome] + H+ [peroxisome] | several | - | Acot8 | -
Transport into cytosol (diffusion) | Adipic Acid [peroxisome] => Adipic Acid [cytoplasm] | several | - | - | -
Activation of adipic acid for formation of adipoyl carnitine | Adipic Acid + ATP + CoA + 0.910841 prot_standard => Adipoyl Coenzyme A + AMP + Diphosphate | cytoplasm | - | - | -
Transport into cytosol (diffusion) (reversible) | Adipic Acid [cytoplasm] => Adipic Acid [peroxisome] | several | - | - | -
Fatty Acid Beta Oxidation (C6Dc->C4Dc), Peroxisomal | Adipoyl Coenzyme A [peroxisome] + CoA [peroxisome] + H2O [peroxisome] + NAD+ [peroxisome] + Oxygen [peroxisome] + 0.0216145 prot_A2A848 [cytoplasm] + 0.0245315 prot_P51660 [cytoplasm] + 0.0135787 prot_Q8VCH0 [cytoplasm] + 0.00989228 prot_Q9R0Z4 [cytoplasm] => Acetyl Coenzyme A [peroxisome] + Hydrogen Peroxide [peroxisome] + H+ [peroxisome] + NADH [peroxisome] + Succinyl Coenzyme A [peroxisome] | several | - | Acox1 and Ehhadh and Hsd17b4 and Acaa1b | -
Production of succinyl carnitine | L-Carnitine [peroxisome] + 8.55694 prot_Q9QZZ3 [cytoplasm] + Succinyl Coenzyme A [peroxisome] => Succinyl Carnitine [peroxisome] + CoA [peroxisome] | several | - | Crot | -
Thioesterification of succinyl coa for release into cytosol | H2O [peroxisome] + 4.90307 prot_A0A1Y7VK62 [cytoplasm] + Succinyl Coenzyme A [peroxisome] => CoA [peroxisome] + H+ [peroxisome] + Succinate [peroxisome] | several | 3.1.2.3 | Acot4 | -
Thioesterification of succinyl coa for release into cytosol | H2O [peroxisome] + 220.973 prot_G3UXJ8 [cytoplasm] + Succinyl Coenzyme A [peroxisome] => CoA [peroxisome] + H+ [peroxisome] + Succinate [peroxisome] | several | 3.1.2.3 | Acot8 | -
Thioesterification of suberyl coa for release into cytosol | H2O [peroxisome] + 0.354067 prot_G3UXJ8 [cytoplasm] + Suberyl Coenzyme A [peroxisome] => CoA [peroxisome] + H+ [peroxisome] + Suberic Acid [peroxisome] | several | - | Acot8 | -
Transport of suberic acid into cytosol (diffusion) | Suberic Acid [peroxisome] => Suberic Acid [cytoplasm] | several | - | - | -
Transport of suberic acid into cytosol (diffusion) (reversible) | Suberic Acid [cytoplasm] => Suberic Acid [peroxisome] | several | - | - | -
Activation of suberic acid for formation of suberyl carnitine | ATP + CoA + 0.910841 prot_standard + Suberic Acid => AMP + Diphosphate + Suberyl Coenzyme A | cytoplasm | - | - | -
Production of suberyl carnitine | L-Carnitine [peroxisome] + 9.24763 prot_Q9QZZ3 [cytoplasm] + Suberyl Coenzyme A [peroxisome] => Suberyl Carnitine [peroxisome] + CoA [peroxisome] | several | - | Crot | -
Transport of suberyl carnitine into cytosol | Suberyl Carnitine [peroxisome] + 0.984743 prot_Q7TPW6 [cytoplasm] => Suberyl Carnitine [cytoplasm] | several | - | Slc25a20 | -
Transport of suberyl carnitine into the extra cellular space | Suberyl Carnitine [cytoplasm] => Suberyl Carnitine [extracellular] | several | - | - | -
Transport of suberyl carnitine into cytosol (reversible) | Suberyl Carnitine [cytoplasm] + 0.984743 prot_Q7TPW6 [cytoplasm] => Suberyl Carnitine [peroxisome] | several | - | Slc25a20 | -
Production of suberyl carnitine (reversible) | Suberyl Carnitine [peroxisome] + CoA [peroxisome] + 13.859 prot_Q9QZZ3 [cytoplasm] => L-Carnitine [peroxisome] + Suberyl Coenzyme A [peroxisome] | several | - | Crot | -
Production of sebacoyl carnitine | L-Carnitine [peroxisome] + 9.24763 prot_Q9QZZ3 [cytoplasm] + Sebacoyl Coenzyme A [peroxisome] => Sebacoyl Carnitine [peroxisome] + CoA [peroxisome] | several | - | Crot | -
Production of sebacoyl carnitine (reversible) | Sebacoyl Carnitine [peroxisome] + CoA [peroxisome] + 13.859 prot_Q9QZZ3 [cytoplasm] => L-Carnitine [peroxisome] + Sebacoyl Coenzyme A [peroxisome] | several | - | Crot | -
Palmitoyl-CoA:L-carnitine O-palmitoyltransferase Fatty acid metabolism EC:2.3.1.21 | L-Carnitine [peroxisome] + Palmitoyl Coenzyme A (N-C16:0 Coenzyme A) [peroxisome] + 0.0132414 prot_A2A8E7 [cytoplasm] + 0.0469575 prot_A8ASF5 [cytoplasm] => CoA [peroxisome] + L-Palmitoylcarnitine [peroxisome] | several | 2.3.1.21 | Cpt1a and Cpt2 | -
Palmitoyl-CoA:L-carnitine O-palmitoyltransferase Fatty acid metabolism EC:2.3.1.21 (reversible) | CoA [peroxisome] + L-Palmitoylcarnitine [peroxisome] + 0.0132414 prot_A2A8E7 [cytoplasm] + 0.0469575 prot_A8ASF5 [cytoplasm] => L-Carnitine [peroxisome] + Palmitoyl Coenzyme A (N-C16:0 Coenzyme A) [peroxisome] | several | 2.3.1.21 | Cpt1a and Cpt2 | -
Palmitoyl-CoA:L-carnitine O-palmitoyltransferase Fatty acid metabolism EC:2.3.1.21 | Arachidonoyl Coenzyme A [peroxisome] + L-Carnitine [peroxisome] + 0.0132414 prot_A2A8E7 [cytoplasm] + 0.0469575 prot_A8ASF5 [cytoplasm] => C20:4 Carnitine [peroxisome] + CoA [peroxisome] | several | - | Cpt1a and Cpt2 | -
Acyl CoA oxidase  hexadecanoyl CoA   peroxisomal | Oxygen [peroxisome] + Palmitoyl Coenzyme A (N-C16:0 Coenzyme A) [peroxisome] + 5.60607 prot_A2A848 [cytoplasm] => Hydrogen Peroxide [peroxisome] + Trans-Hexadec-2-Enoyl Coenzyme A [peroxisome] | several | - | Acox1 | -
(S)-3-Hydroxyhexadecanoyl Coenzyme A Hydro-Lyase | H2O [peroxisome] + Trans-Hexadec-2-Enoyl Coenzyme A [peroxisome] + 0.00154275 prot_Q8BH95 [cytoplasm] + 0.00405221 prot_Q8BMS1 [cytoplasm] + 0.00157104 prot_Q9R0Z4 [cytoplasm] => 3S-Hydroxyhexadecanoyl Coenzyme A [peroxisome] | several | - | Hadha and Ehhadh and Echs1 | -
(S)-3-Hydroxyhexadecanoyl Coenzyme A:NAD+ Oxidoreductase | 3S-Hydroxyhexadecanoyl Coenzyme A [peroxisome] + NAD+ [peroxisome] + 0.00168931 prot_Q61425 [cytoplasm] + 0.00405221 prot_Q8BMS1 [cytoplasm] + 0.00157104 prot_Q9R0Z4 [cytoplasm] => 3-Oxopalmitoyl Coenzyme A [peroxisome] + H+ [peroxisome] + NADH [peroxisome] | several | - | Hadha and Ehhadh and Hadh | -
Acetyl CoA acyltransferase  tetradecanoyl CoA   peroxisomal | 3-Oxopalmitoyl Coenzyme A [peroxisome] + CoA [peroxisome] + 0.0135787 prot_Q8VCH0 [cytoplasm] => Acetyl Coenzyme A [peroxisome] + Myristoyl Coenzyme A [peroxisome] | several | 2.3.1.155, 2.3.1.16, 2.3.1.9 | Acaa1b | -
Beta oxidation of long chain fatty acid | CoA [peroxisome] + H2O [peroxisome] + NAD+ [peroxisome] + Oxygen [peroxisome] + 0.0216145 prot_A2A848 [cytoplasm] + 0.0245315 prot_P51660 [cytoplasm] + 0.0135787 prot_Q8VCH0 [cytoplasm] + 0.00989228 prot_Q9R0Z4 [cytoplasm] + Myristoyl Coenzyme A [peroxisome] => Acetyl Coenzyme A [peroxisome] + Lauroyl Coenzyme A [peroxisome] + Hydrogen Peroxide [peroxisome] + H+ [peroxisome] + NADH [peroxisome] | several | - | Acox1 and Ehhadh and Hsd17b4 and Acaa1b | -
Acyl CoA oxidase  dodecanoyl CoA   peroxisomal | Lauroyl Coenzyme A [peroxisome] + Oxygen [peroxisome] + 0.176295 prot_A0A0J9YVH1 [cytoplasm] => Trans-Dodec-2-Enoyl Coenzyme A [peroxisome] + Hydrogen Peroxide [peroxisome] | several | - | Acox3 | -
3 hydroxyacyl CoA dehydratase  3 hydroxydodecanoyl CoA   peroxisomal | Trans-Dodec-2-Enoyl Coenzyme A [peroxisome] + H2O [peroxisome] + 0.00154275 prot_Q8BH95 [cytoplasm] + 0.00405221 prot_Q8BMS1 [cytoplasm] + 0.00157104 prot_Q9R0Z4 [cytoplasm] => (S)-3-Hydroxydodecanoyl Coenzyme A [peroxisome] | several | 4.2.1.17, 4.2.1.74 | Hadha and Ehhadh and Echs1 | -
3 hydroxyacyl CoA dehydrogenase  3 oxodecanoyl CoA   peroxisomal | (S)-3-Hydroxydodecanoyl Coenzyme A [peroxisome] + NAD+ [peroxisome] + 0.00168931 prot_Q61425 [cytoplasm] + 0.00405221 prot_Q8BMS1 [cytoplasm] + 0.00157104 prot_Q9R0Z4 [cytoplasm] => 3-Oxododecanoyl Coenzyme A [peroxisome] + H+ [peroxisome] + NADH [peroxisome] | several | 1.1.1.211, 1.1.1.35 | Hadha and Ehhadh and Hadh | -
Acetyl CoA C acyltransferase  decanoyl CoA   peroxisomal | 3-Oxododecanoyl Coenzyme A [peroxisome] + CoA [peroxisome] + 0.0135787 prot_Q8VCH0 [cytoplasm] => Acetyl Coenzyme A [peroxisome] + Decanoyl Coenzyme A (N-C10:0 Coenzyme A) [peroxisome] | several | 2.3.1.9 | Acaa1b | -
Acyl CoA oxidase  decanoyl CoA   peroxisomal | Decanoyl Coenzyme A (N-C10:0 Coenzyme A) [peroxisome] + Oxygen [peroxisome] + 1.31516 prot_A0A0J9YVH1 [cytoplasm] => Trans-Dec-2-Enoyl Coenzyme A [peroxisome] + Hydrogen Peroxide [peroxisome] | several | - | Acox3 | -
Acyl CoA oxidase  decanoyl CoA   peroxisomal | Decanoyl Coenzyme A (N-C10:0 Coenzyme A) [peroxisome] + Oxygen [peroxisome] + 5.60607 prot_A2A848 [cytoplasm] => Trans-Dec-2-Enoyl Coenzyme A [peroxisome] + Hydrogen Peroxide [peroxisome] | several | - | Acox1 | -
Beta oxidation of long chain fatty acid | CoA [peroxisome] + Decanoyl Coenzyme A (N-C10:0 Coenzyme A) [peroxisome] + H2O [peroxisome] + NAD+ [peroxisome] + Oxygen [peroxisome] + 0.0216145 prot_A2A848 [cytoplasm] + 0.0245315 prot_P51660 [cytoplasm] + 0.0135787 prot_Q8VCH0 [cytoplasm] + 0.00989228 prot_Q9R0Z4 [cytoplasm] => Acetyl Coenzyme A [peroxisome] + Hydrogen Peroxide [peroxisome] + H+ [peroxisome] + NADH [peroxisome] + Octanoyl Coenzyme A (N-C8:0 Coenzyme A) [peroxisome] | several | - | Acox1 and Ehhadh and Hsd17b4 and Acaa1b | -
Fatty Acid Beta Xoidation (C12:1->C10), Peroxisomal | CoA [peroxisome] + Trans-Dodec-2-Enoyl Coenzyme A [peroxisome] + H2O [peroxisome] + NAD+ [peroxisome] + 0.0245315 prot_P51660 [cytoplasm] + 0.0135787 prot_Q8VCH0 [cytoplasm] + 0.00989228 prot_Q9R0Z4 [cytoplasm] => Acetyl Coenzyme A [peroxisome] + Decanoyl Coenzyme A (N-C10:0 Coenzyme A) [peroxisome] + H+ [peroxisome] + NADH [peroxisome] | several | - | Ehhadh and Hsd17b4 and Acaa1b | -
Acyl CoA oxidase  dodecanoyl CoA   peroxisomal | Lauroyl Coenzyme A [peroxisome] + Oxygen [peroxisome] + 5.60607 prot_A2A848 [cytoplasm] => Trans-Dodec-2-Enoyl Coenzyme A [peroxisome] + Hydrogen Peroxide [peroxisome] | several | - | Acox1 | -
Beta oxidation of long chain fatty acid | CoA [peroxisome] + Lauroyl Coenzyme A [peroxisome] + H2O [peroxisome] + NAD+ [peroxisome] + Oxygen [peroxisome] + 0.0216145 prot_A2A848 [cytoplasm] + 0.0245315 prot_P51660 [cytoplasm] + 0.0135787 prot_Q8VCH0 [cytoplasm] + 0.00989228 prot_Q9R0Z4 [cytoplasm] => Acetyl Coenzyme A [peroxisome] + Decanoyl Coenzyme A (N-C10:0 Coenzyme A) [peroxisome] + Hydrogen Peroxide [peroxisome] + H+ [peroxisome] + NADH [peroxisome] | several | - | Acox1 and Ehhadh and Hsd17b4 and Acaa1b | -
Acyl-CoA Oxidase | Oxygen [peroxisome] + 0.181305 prot_A0A0J9YVH1 [cytoplasm] + Myristoyl Coenzyme A [peroxisome] => (2E)-Tetradecenoyl Coenzyme A [peroxisome] + Hydrogen Peroxide [peroxisome] | several | - | Acox3 | -
(S)-3-Hydroxytetradecanoyl Coenzyme A Hydro-Lyase | (2E)-Tetradecenoyl Coenzyme A [peroxisome] + H2O [peroxisome] + 0.00154275 prot_Q8BH95 [cytoplasm] + 0.00405221 prot_Q8BMS1 [cytoplasm] + 0.00157104 prot_Q9R0Z4 [cytoplasm] => (S)-3-Hydroxytetradecanoyl Coenzyme A [peroxisome] | several | - | Hadha and Ehhadh and Echs1 | -
3 Hydroxyacyl CoA dehydrogenase  3 oxotetradecanoyl CoA   peroxisomal | (S)-3-Hydroxytetradecanoyl Coenzyme A [peroxisome] + NAD+ [peroxisome] + 0.00168931 prot_Q61425 [cytoplasm] + 0.00405221 prot_Q8BMS1 [cytoplasm] + 0.00157104 prot_Q9R0Z4 [cytoplasm] => 3-Oxotetradecanoyl Coenzyme A [peroxisome] + H+ [peroxisome] + NADH [peroxisome] | several | 1.1.1.211, 1.1.1.35 | Hadha and Ehhadh and Hadh | -
Acetyl CoA C acetyltransferase  dodecanoyl   peroxisomal | 3-Oxotetradecanoyl Coenzyme A [peroxisome] + CoA [peroxisome] + 0.0135787 prot_Q8VCH0 [cytoplasm] => Acetyl Coenzyme A [peroxisome] + Lauroyl Coenzyme A [peroxisome] | several | 2.3.1.16, 2.3.1.9 | Acaa1b | -
Acyl-CoA Oxidase | Oxygen [peroxisome] + 5.60607 prot_A2A848 [cytoplasm] + Myristoyl Coenzyme A [peroxisome] => (2E)-Tetradecenoyl Coenzyme A [peroxisome] + Hydrogen Peroxide [peroxisome] | several | - | Acox1 | -
Beta oxidation of long chain fatty acid | CoA [peroxisome] + H2O [peroxisome] + NAD+ [peroxisome] + Oxygen [peroxisome] + Palmitoyl Coenzyme A (N-C16:0 Coenzyme A) [peroxisome] + 0.0216145 prot_A2A848 [cytoplasm] + 0.0245315 prot_P51660 [cytoplasm] + 0.0135787 prot_Q8VCH0 [cytoplasm] + 0.00989228 prot_Q9R0Z4 [cytoplasm] => Acetyl Coenzyme A [peroxisome] + Hydrogen Peroxide [peroxisome] + H+ [peroxisome] + NADH [peroxisome] + Myristoyl Coenzyme A [peroxisome] | several | - | Acox1 and Ehhadh and Hsd17b4 and Acaa1b | -
Beta oxidation of long chain fatty acid | 4 CoA [peroxisome] + 4 H2O [peroxisome] + 4 NAD+ [peroxisome] + 4 Oxygen [peroxisome] + Palmitoyl Coenzyme A (N-C16:0 Coenzyme A) [peroxisome] + 0.0216145 prot_A2A848 [cytoplasm] + 0.0245315 prot_P51660 [cytoplasm] + 0.0135787 prot_Q8VCH0 [cytoplasm] => 4 Acetyl Coenzyme A [peroxisome] + 4 Hydrogen Peroxide [peroxisome] + 4 H+ [peroxisome] + 4 NADH [peroxisome] + Octanoyl Coenzyme A (N-C8:0 Coenzyme A) [peroxisome] | several | - | Acox1 and Hsd17b4 and Acaa1b | -
Beta oxidation of long chain fatty acid | 4 CoA [peroxisome] + 4 H2O [peroxisome] + 4 NAD+ [peroxisome] + 4 Oxygen [peroxisome] + Palmitoyl Coenzyme A (N-C16:0 Coenzyme A) [peroxisome] + 0.0216145 prot_A2A848 [cytoplasm] + 0.0135787 prot_Q8VCH0 [cytoplasm] + 0.00989228 prot_Q9R0Z4 [cytoplasm] => 4 Acetyl Coenzyme A [peroxisome] + 4 Hydrogen Peroxide [peroxisome] + 4 H+ [peroxisome] + 4 NADH [peroxisome] + Octanoyl Coenzyme A (N-C8:0 Coenzyme A) [peroxisome] | several | - | Acox1 and Acaa1b and Ehhadh | -
Beta oxidation of long chain fatty acid | 4 CoA [peroxisome] + 4 H2O [peroxisome] + 4 NAD+ [peroxisome] + 4 Oxygen [peroxisome] + Palmitoyl Coenzyme A (N-C16:0 Coenzyme A) [peroxisome] + 0.0216145 prot_A2A848 [cytoplasm] + 0.0135787 prot_Q8VCH0 [cytoplasm] + 0.00989228 prot_Q9R0Z4 [cytoplasm] => 4 Acetyl Coenzyme A [peroxisome] + 4 Hydrogen Peroxide [peroxisome] + 4 H+ [peroxisome] + 4 NADH [peroxisome] + Octanoyl Coenzyme A (N-C8:0 Coenzyme A) [peroxisome] | several | - | Acaa1b and Acox1 and Ehhadh | -
Beta oxidation of long chain fatty acid | 4 CoA [peroxisome] + 4 H2O [peroxisome] + 4 NAD+ [peroxisome] + 4 Oxygen [peroxisome] + Palmitoyl Coenzyme A (N-C16:0 Coenzyme A) [peroxisome] + 0.0216145 prot_A2A848 [cytoplasm] + 0.0245315 prot_P51660 [cytoplasm] + 0.0135787 prot_Q8VCH0 [cytoplasm] => 4 Acetyl Coenzyme A [peroxisome] + 4 Hydrogen Peroxide [peroxisome] + 4 H+ [peroxisome] + 4 NADH [peroxisome] + Octanoyl Coenzyme A (N-C8:0 Coenzyme A) [peroxisome] | several | - | Hsd17b4 and Acaa1b and Acox1 | -
Peroxisomal acyl CoA thioesterase | H2O [peroxisome] + Palmitoyl Coenzyme A (N-C16:0 Coenzyme A) [peroxisome] + 0.154952 prot_Q6P2K2 [cytoplasm] => CoA [peroxisome] + H+ [peroxisome] + Hexadecanoate (N-C16:0) [peroxisome] | several | 3.1.2.2, 3.1.2.22 | Acot2 | -
Peroxisomal acyl CoA thioesterase | H2O [peroxisome] + Palmitoyl Coenzyme A (N-C16:0 Coenzyme A) [peroxisome] + 0.0369985 prot_G3UXJ8 [cytoplasm] => CoA [peroxisome] + H+ [peroxisome] + Hexadecanoate (N-C16:0) [peroxisome] | several | 3.1.2.2, 3.1.2.22 | Acot8 | -
Peroxisomal acyl CoA thioesterase | H2O [peroxisome] + Palmitoyl Coenzyme A (N-C16:0 Coenzyme A) [peroxisome] + 0.0567167 prot_A0A1Y7VK62 [cytoplasm] => CoA [peroxisome] + H+ [peroxisome] + Hexadecanoate (N-C16:0) [peroxisome] | several | 3.1.2.2, 3.1.2.22 | Acot4 | -
Thioesterification of sebacoylcoa for release into cytosol | H2O [peroxisome] + 0.354067 prot_G3UXJ8 [cytoplasm] + Sebacoyl Coenzyme A [peroxisome] => CoA [peroxisome] + H+ [peroxisome] + Sebacicacid [peroxisome] | several | - | Acot8 | -
Transport of sebacic acid into cytosol (diffusion) | Sebacicacid [peroxisome] => Sebacicacid [cytoplasm] | several | - | - | -
Activation of sebacic acidd | ATP + CoA + 0.910841 prot_standard + Sebacicacid => AMP + Diphosphate + Sebacoyl Coenzyme A | cytoplasm | - | - | -
Transport of sebacic acid into cytosol (diffusion) (reversible) | Sebacicacid [cytoplasm] => Sebacicacid [peroxisome] | several | - | - | -
Transport into the cytosol from peroxisome (carnitine) | O-Propanoylcarnitine [peroxisome] => O-Propanoylcarnitine [cytoplasm] | several | - | - | -
Transport into the mitochondria from cytosol (carnitine) | O-Propanoylcarnitine [cytoplasm] + 3.94283 prot_Q7TPW6 [cytoplasm] => O-Propanoylcarnitine [mitochondrion] | several | - | Slc25a20 | -
Transport into the mitochondria from cytosol (carnitine) (reversible) | O-Propanoylcarnitine [mitochondrion] + 3.94283 prot_Q7TPW6 [cytoplasm] => O-Propanoylcarnitine [cytoplasm] | several | - | Slc25a20 | -
4,8 dimethylnonanoyl crn transport | 4,8-Dimethylnonanoyl Carnitine [cytoplasm] => 4,8-Dimethylnonanoyl Carnitine [mitochondrion] | several | - | - | -
4,8 dimethylnonanoyl crn transport (reversible) | 4,8-Dimethylnonanoyl Carnitine [mitochondrion] => 4,8-Dimethylnonanoyl Carnitine [cytoplasm] | several | - | - | -
Transport of Octenoyl Carnitine into the Extra Cellular Space | Octenoyl Carnitine [cytoplasm] => Octenoyl Carnitine [extracellular] | several | - | - | -
Transport of octanoyl carnitine into the extra cellular space | Octanoyl Carnitine [cytoplasm] => Octanoyl Carnitine [extracellular] | several | - | - | -
Transport of adipoyl carnitine into the extra cellular fluid | Adipoyl Carnitine [cytoplasm] => Adipoyl Carnitine [extracellular] | several | - | - | -
Transport of Hexanoyl Carnitine into the Extra Cellular Fluid | Hexanoyl Carnitine [cytoplasm] => Hexanoyl Carnitine [extracellular] | several | - | - | -
Transport of tiglyl carnitine into the extra cellular fluid | Tiglyl Carnitine [cytoplasm] => Tiglyl Carnitine [extracellular] | several | - | - | -
Transport of isovaleryl carnitine into the extra cellular space | Isovaleryl Carnitine [cytoplasm] => Isovaleryl Carnitine [extracellular] | several | - | - | -
C226 transport into the mitochondria | Docosahexaenoylcarnitine [cytoplasm] => Docosahexaenoylcarnitine [mitochondrion] | several | - | - | -
C226 transport into the mitochondria (reversible) | Docosahexaenoylcarnitine [mitochondrion] => Docosahexaenoylcarnitine [cytoplasm] | several | - | - | -
Arachidonic acid transport into the mitochondria | C20:4 Carnitine [cytoplasm] + 0.984743 prot_Q7TPW6 [cytoplasm] => C20:4 Carnitine [mitochondrion] | several | - | Slc25a20 | -
Arachidonic acid transport into the mitochondria (reversible) | C20:4 Carnitine [mitochondrion] + 0.984743 prot_Q7TPW6 [cytoplasm] => C20:4 Carnitine [cytoplasm] | several | - | Slc25a20 | -
Transport of 3-Hydroxyoctadecanoyl Carnitine into Extra Cellular Space | 3-Hydroxyoctadecanoyl Carnitine [cytoplasm] => 3-Hydroxyoctadecanoyl Carnitine [extracellular] | several | - | - | -
Transport of 3-Hydroxyoctadecadienoyl Carnitine into Extra Cellular Space | 3-Hydroxyoctadecadienoylcarnitine [cytoplasm] => 3-Hydroxyoctadecadienoylcarnitine [extracellular] | several | - | - | -
Transport of 3-Hydroxy-Octadecenoyl Carnitine into Extra Cellular Space | 3-Hydroxy-Octadecenoyl Carnitine [cytoplasm] => 3-Hydroxy-Octadecenoyl Carnitine [extracellular] | several | - | - | -
C180 transport into the mitochondria | 4.63563 prot_Q7TPW6 [cytoplasm] + O-Octadecanoyl-R-Carnitine [cytoplasm] => O-Octadecanoyl-R-Carnitine [mitochondrion] | several | - | Slc25a20 | -
C180 transport into the mitochondria (reversible) | 4.63563 prot_Q7TPW6 [cytoplasm] + O-Octadecanoyl-R-Carnitine [mitochondrion] => O-Octadecanoyl-R-Carnitine [cytoplasm] | several | - | Slc25a20 | -
Transport of 3-hydroxyhexadecanoyl carnitine into extra cellular space | 3-Hydroxyhexadecanoylcarnitine [cytoplasm] => 3-Hydroxyhexadecanoylcarnitine [extracellular] | several | - | - | -
Transport of Hexadecanedioic Acid Mono-L-Carnitine Ester into Extra Cellular Space | Hexadecanedioic Acid Mono-L-Carnitine Ester [cytoplasm] => Hexadecanedioic Acid Mono-L-Carnitine Ester [extracellular] | several | - | - | -
Excretion of 3-Hydroxy Trans7,10-Hexadecadienoyl Carnitine | 3-Hydroxy Trans7,10-Hexadecadienoyl Carnitine [cytoplasm] => 3-Hydroxy Trans7,10-Hexadecadienoyl Carnitine [extracellular] | several | - | - | -
Transport of 3-Hydroxyhexadecenoyl Carnitine into Extra Cellular Space | 3-Hydroxyhexadecenoylcarnitine [cytoplasm] => 3-Hydroxyhexadecenoylcarnitine [extracellular] | several | - | - | -
C161 transport into the mitochondria | Palmitoleoyl-Carnitine [cytoplasm] + 3.74712 prot_Q7TPW6 [cytoplasm] => Palmitoleoyl-Carnitine [mitochondrion] | several | - | Slc25a20 | -
C161 transport into the mitochondria (reversible) | Palmitoleoyl-Carnitine [mitochondrion] + 3.74712 prot_Q7TPW6 [cytoplasm] => Palmitoleoyl-Carnitine [cytoplasm] | several | - | Slc25a20 | -
C160 transport into the mitochondria | L-Palmitoylcarnitine [cytoplasm] + 4.5434 prot_Q7TPW6 [cytoplasm] => L-Palmitoylcarnitine [mitochondrion] | several | - | Slc25a20 | -

Subsystem: Fatty acid oxidation